Nicotinate and nicotinamide metabolism in Aromatoleum aromaticum (strain EbN1)
Subsystem of Path2Models BMID000000141330, a genome-scale metabolic model of Aromatoleum aromaticum (strain EbN1). It holds 21 reactions and 20 genes.
The model assigns no subsystems; reactions are grouped by the KEGG pathway of their KEGG reaction, so a group may be only a fragment of its pathway. Arrows are two-way because the pipeline did not curate directions.

reaction | equation | compartment | EC | gene rule | PMID
MNXR55085_i: L-aspartate:oxygen oxidoreductase | H(+) + hydrogen peroxide + Iminoaspartate <-> dioxygen + L-aspartate(1-) | intracellular | 1.4.3.16 | ebA5461 or MetaCyc_GJTA_3152_MONOMER | -
MNXR60407_i: L-aspartate:NADP+ oxidoreductase (deaminating) | H(+) + H(+) + Iminoaspartate + NADPH <-> L-aspartate(1-) + NADP(+) | intracellular | 1.4.1.21 | ebA5461 | -
MNXR55081_i: L-aspartate:NAD+ oxidoreductase (deaminating) | H(+) + H(+) + NADH(2-) + Iminoaspartate <-> L-aspartate(1-) + NAD(+) | intracellular | 1.4.1.21 | ebA5461 | -
MNXR3769_i: deamido-NAD+:ammonia ligase (AMP-forming) | H(+) + diphosphate(3-) + AMP + NAD(+) <-> NH4(+) + ATP + deamido-NAD(2-) | intracellular | 6.3.1.5, 6.3.5.1 | ebA7049 or MetaCyc_GJTA_4056_MONOMER | -
MNXR1659_i: Deamino-NAD+ nucleotidohydrolase | H2O + deamido-NAD(2-) <-> 2 H(+) + AMP + nicotinate beta-D-ribonucleotide | intracellular | 3.6.1.22, 3.6.1.9 | ebA2022 | -
MNXR55770_i: Nicotinate-nucleotide:pyrophosphate phosphoribosyltransferase (carboxylating) | 2 H(+) + 5-phosphoribosyl diphosphate + quinolinate(2-) <-> diphosphate(3-) + CO(2) + nicotinate beta-D-ribonucleotide | intracellular | 2.4.2.19 | ebA4956 or MetaCyc_GJTA_2860_MONOMER | -
MNXR3870_i: Nicotinate D-ribonucleotide phosphohydrolase | nicotinate beta-D-ribonucleotide + H2O <-> beta-D-ribosylnicotinate + phosphate | intracellular | 3.1.3.5 | ebA782 | -
MNXR3836_i: ATP:nicotinamide-nucleotide adenylyltransferase | H(+) + nicotinate beta-D-ribonucleotide + ATP <-> diphosphate(3-) + deamido-NAD(2-) | intracellular | 2.7.7.1, 2.7.7.18 | ebA3972 or MetaCyc_GJTA_2269_MONOMER | -
MNXR33034_i: Deamido-NAD+:L-glutamine amido-ligase (AMP-forming) | H2O + ATP + deamido-NAD(2-) + L-glutamine zwitterion <-> H(+) + diphosphate(3-) + AMP + NAD(+) + L-glutamate | intracellular | 6.3.1.5, 6.3.5.1 | ebA7049 or MetaCyc_GJTA_4056_MONOMER | -
MNXR3745_i: NAD+ phosphohydrolase | H2O + NAD(+) <-> 2 H(+) + AMP + beta-nicotinamide D-ribonucleotide | intracellular | 3.6.1.22, 3.6.1.9, 6.5.1.2 | ebA2022 | -
MNXR3827_i: ATP:nicotinamide-nucleotide adenylyltransferase | H(+) + ATP + beta-nicotinamide D-ribonucleotide <-> diphosphate(3-) + NAD(+) | intracellular | 2.7.7.1, 2.7.7.18 | ebA3972 | -
MNXR3759_i: ATP:NAD+ 2'-phosphotransferase | H(+) + NADP(+) + ADP <-> ATP + NAD(+) | intracellular | 2.7.1.23 | ebA4805 or ebA4497 or ebA4498 or ebA4500 or MetaCyc_GJTA_2759_MONOMER | -
MNXR3771_i: NADPH:NAD+ oxidoreductase | NADPH + NAD(+) <-> NADH(2-) + NADP(+) | intracellular | 1.6.1.1, 1.6.1.2 | ebA4497 or ebA4498 or ebA4500 or ebA4805 or MetaCyc_GJTA_2581_MONOMER or MetaCyc_GJTA_2582_MONOMER or MetaCyc_GJTA_2583_MONOMER | -
MNXR61159_i: 6-hydroxy-3-succinoylpyridine hydrolase | 2 H(+) + 2 NADH(2-) + dioxygen + 4-(6-hydroxypyridin-3-yl)-4-oxobutanoate <-> 4-oxobutanoate + H2O + 2 NAD(+) + pyridine-2,5-diol | intracellular | 1.14.13.163, 3.7.1.- | - | -
MNXR4551_i: 2,5-dihydroxypyridine:oxygen 5,6-oxidoreductase | H(+) + N-formylmaleamate <-> dioxygen + pyridine-2,5-diol | intracellular | 1.13.11.9 | - | -
MNXR3767_i: NADP+ 2'-phosphohydrolase | H2O + NADP(+) <-> NAD(+) + phosphate | intracellular | 3.1.3.- | - | -
MNXR15016_i: Nicotinamide ribonucleotide phosphohydrolase | H2O + beta-nicotinamide D-ribonucleotide <-> beta-nicotinamide D-riboside + phosphate | intracellular | 3.1.3.5 | ebA782 | -
MNXR3386_i: maleamate amidohydrolase | H2O + maleamate <-> maleate(2-) + NH4(+) | intracellular | 3.5.1.107 | - | -
MNXR3385_i: Maleate cis-trans-isomerase | fumarate(2-) <-> maleate(2-) | intracellular | 5.2.1.1 | - | -
MNXR55871_i: glycerone phosphate:iminosuccinate alkyltransferase (cyclizing) | Iminoaspartate + glycerone phosphate <-> 2 H2O + quinolinate(2-) + phosphate | intracellular | 2.5.1.72 | ebA4125 or MetaCyc_GJTA_2360_MONOMER | -
MNXR3811_i: N-formylmaleamic acid amidohydrolase | H2O + N-formylmaleamate <-> H(+) + formate + maleamate | intracellular | 3.5.1.106 | - | -

Genes: ebA2022, ebA5461, MetaCyc_GJTA_3152_MONOMER, ebA4125, MetaCyc_GJTA_2360_MONOMER, ebA4956, MetaCyc_GJTA_2860_MONOMER, ebA782, ebA3972, MetaCyc_GJTA_2269_MONOMER, ebA7049, MetaCyc_GJTA_4056_MONOMER, ebA4805, ebA4497, ebA4498, ebA4500, MetaCyc_GJTA_2759_MONOMER, MetaCyc_GJTA_2581_MONOMER, MetaCyc_GJTA_2582_MONOMER, MetaCyc_GJTA_2583_MONOMER